One subsystem of bin8.mdl (vicru93/Community-scale-metabolic-modelling-in-AD), a genome-scale metabolic model of an organism or community that the file does not name: 3 reactions and 6 genes.
The model file names no subsystems; reactions are grouped by the subsystem or pathway that their identifiers have in BiGG, VMH, KEGG or MetaCyc, so a group may be only a fragment of its pathway.

1. UDP-N-acetylmuramate:L-alanine ligase (ADP-forming), EC 6.3.2.8
   ATP + L-Alanine + UDP-MurNAc → ADP + Phosphate + H+ + UDP-N-acetylmuramoyl-L-alanine  (cytosol)
   Genes: bin8_SPAdes_re-assembly_contigs.fa_assembly.RAST.CDS.758 and bin8_SPAdes_re-assembly_contigs.fa_assembly.RAST.CDS.758_mRNA

2. UDP-N-acetylmuramoyl-L-alanine:D-glutamate ligase(ADP-forming), EC 6.3.2.9
   ATP + D-Glutamate + UDP-N-acetylmuramoyl-L-alanine → ADP + Phosphate + H+ + UDP-N-acetylmuramoyl-L-alanyl-D-glutamate  (cytosol)
   Genes: bin8_SPAdes_re-assembly_contigs.fa_assembly.RAST.CDS.754_mRNA and bin8_SPAdes_re-assembly_contigs.fa_assembly.RAST.CDS.754

3. glutamate racemase, EC 5.1.1.3
   L-Glutamate ⇌ D-Glutamate  (cytosol)
   Genes: bin8_SPAdes_re-assembly_contigs.fa_assembly.RAST.CDS.1523 and bin8_SPAdes_re-assembly_contigs.fa_assembly.RAST.CDS.1523_mRNA

Genes: bin8_SPAdes_re-assembly_contigs.fa_assembly.RAST.CDS.758, bin8_SPAdes_re-assembly_contigs.fa_assembly.RAST.CDS.758_mRNA, bin8_SPAdes_re-assembly_contigs.fa_assembly.RAST.CDS.754_mRNA, bin8_SPAdes_re-assembly_contigs.fa_assembly.RAST.CDS.754, bin8_SPAdes_re-assembly_contigs.fa_assembly.RAST.CDS.1523, bin8_SPAdes_re-assembly_contigs.fa_assembly.RAST.CDS.1523_mRNA

Subsystem: D-Glutamine and D-glutamate metabolism